Fructose and mannose metabolism in Sphaerobacter thermophilus (strain DSM 20745 / S 6022)
Subsystem of Path2Models BMID000000141874, a genome-scale metabolic model of Sphaerobacter thermophilus (strain DSM 20745 / S 6022). It holds 15 reactions and 22 genes.
The model assigns no subsystems; reactions are grouped by the KEGG pathway of their KEGG reaction, so a group may be only a fragment of its pathway. Arrows are two-way because the pipeline did not curate directions.

1. ATP:D-fructose-6-phosphate 1-phosphotransferase (MNXR39694_i), EC 2.7.1.11
   H(+) + D-fructofuranose 1,6-bisphosphate(4-) + ADP <=> ATP + beta-D-fructofuranose 6-phosphate(2-)  (intracellular)
   Genes: Sthe_0688 or Sthe_1343 or Sthe_1002 or MetaCyc_GHJN_696_MONOMER or MetaCyc_GHJN_1378_MONOMER

2. D-Fructose-1,6-bisphosphate 1-phosphohydrolase (MNXR39683_i), EC 3.1.3.11
   H2O + D-fructofuranose 1,6-bisphosphate(4-) <=> beta-D-fructofuranose 6-phosphate(2-) + phosphate  (intracellular)
   Genes: Sthe_1002 or Sthe_0688 or Sthe_1343 or MetaCyc_GHJN_1024_MONOMER

3. ATP:D-fructose 6-phosphotransferase (MNXR35952_i), EC 2.7.1.1, 2.7.1.4
   H(+) + ADP + beta-D-fructofuranose 6-phosphate(2-) <=> beta-D-fructofuranose + ATP  (intracellular)
   Genes: Sthe_0733

4. D-mannose-6-phosphate aldose-ketose-isomerase (MNXR35641_i), EC 5.3.1.8
   beta-D-fructofuranose 6-phosphate(2-) <=> D-mannopyranose 6-phosphate(2-)  (intracellular)
   Genes: Sthe_3465 or MetaCyc_GHJN_3526_MONOMER

5. D-mannose 6-phosphate 1,6-phosphomutase (MNXR4351_i), EC 5.4.2.8
   alpha-D-mannose 1-phosphate(2-) <=> D-mannopyranose 6-phosphate(2-)  (intracellular)
   Genes: Sthe_1355 or MetaCyc_GHJN_961_MONOMER or MetaCyc_GHJN_1392_MONOMER

6. diphosphate:D-fructose-6-phosphate 1-phosphotransferase (MNXR39690_i), EC 2.7.1.90
   H(+) + D-fructofuranose 1,6-bisphosphate(4-) + phosphate <=> diphosphate(3-) + beta-D-fructofuranose 6-phosphate(2-)  (intracellular)
   Genes: Sthe_0688 or Sthe_1002 or Sthe_1343

7. GTP:alpha-D-mannose-1-phosphate guanylyltransferase (MNXR3412_i), EC 2.7.7.13
   H(+) + GTP + alpha-D-mannose 1-phosphate(2-) <=> diphosphate(3-) + GDP-alpha-D-mannose  (intracellular)
   Genes: Sthe_0384 or MetaCyc_GHJN_384_MONOMER

8. GDP-mannose 4,6-hydro-lyase (GDP-4-dehydro-6-deoxy-D-mannose-forming) (MNXR2783_i), EC 4.2.1.47
   H2O + GDP-4-dehydro-6-deoxy-alpha-D-mannose(2-) <=> GDP-alpha-D-mannose  (intracellular)
   Genes: Sthe_2905 or MetaCyc_GHJN_2962_MONOMER

9. GDP-D-mannose:NAD+ 6-oxidoreductase (MNXR6837_i), EC 1.1.1.132
   H2O + 2 NAD(+) + GDP-alpha-D-mannose <=> 3 H(+) + 2 NADH(2-) + GDP-D-mannuronate  (intracellular)
   Genes: Sthe_1134 or MetaCyc_GHJN_1158_MONOMER

10. GDP:D-mannose-1-phosphate guanylyltransferase (MNXR55693_i), EC 2.7.7.22
   H(+) + GDP-alpha-D-mannose + phosphate <=> H(+) + GDP(2-) + alpha-D-mannose 1-phosphate(2-)  (intracellular)
   Genes: Sthe_0384 or MetaCyc_GHJN_384_MONOMER

11. D-fructose-1,6-bisphosphate D-glyceraldehyde-3-phosphate-lyase (glycerone-phosphate-forming) (MNXR2184_i), EC 4.1.2.13
   D-fructofuranose 1,6-bisphosphate(4-) <=> D-glyceraldehyde 3-phosphate + glycerone phosphate  (intracellular)
   Genes: MetaCyc_GHJN_2006_MONOMER

12. D-glyceraldehyde-3-phosphate aldose-ketose-isomerase (MNXR5115_i), EC 5.3.1.1
   glycerone phosphate <=> D-glyceraldehyde 3-phosphate  (intracellular)
   Genes: Sthe_1251 or MetaCyc_GHJN_1279_MONOMER

13. L-Fuculose-1-phosphate lactaldehyde-lyase (MNXR2194_i), EC 4.1.2.17
   (S)-lactaldehyde + glycerone phosphate <=> L-fuculose 1-phosphate(2-)  (intracellular)
   Genes: Sthe_1348

14. D-Fructose 1-phosphate D-glyceraldehyde-3-phosphate-lyase (MNXR2185_i), EC 4.1.2.13
   D-glyceraldehyde + glycerone phosphate <=> D-fructofuranose 1-phosphate(2-)  (intracellular)
   Genes: MetaCyc_GHJN_2006_MONOMER

15. ATP:D-fructose-1-phosphate 6-phosphotransferase (MNXR2301_i), EC 2.7.1.56
   H(+) + D-fructofuranose 1,6-bisphosphate(4-) + ADP <=> ATP + D-fructofuranose 1-phosphate(2-)  (intracellular)
   Genes: MetaCyc_GHJN_696_MONOMER

Genes: Sthe_1251, MetaCyc_GHJN_1279_MONOMER, Sthe_0688, Sthe_1343, Sthe_1002, MetaCyc_GHJN_696_MONOMER, MetaCyc_GHJN_1378_MONOMER, MetaCyc_GHJN_1024_MONOMER, Sthe_0733, Sthe_3465, MetaCyc_GHJN_3526_MONOMER, Sthe_1355, MetaCyc_GHJN_961_MONOMER, MetaCyc_GHJN_1392_MONOMER, Sthe_2905, MetaCyc_GHJN_2962_MONOMER, Sthe_0384, MetaCyc_GHJN_384_MONOMER, Sthe_1134, MetaCyc_GHJN_1158_MONOMER, Sthe_1348, MetaCyc_GHJN_2006_MONOMER